Tetrahydrobiopterin metabolism in Acinetobacter baumannii Naval 17
Subsystem of AGORA2 Acinetobacter baumannii Naval 17, a genome-scale metabolic model of Acinetobacter baumannii Naval 17, version 2.01. It holds 3 reactions and 3 genes.

1. 6, 7-Dihydropteridine Reductase, EC 1.5.1.34
   6,7-dihydrobiopterin + H+ + NADH → NAD+ + 5,6,7,8-tetrahydrobiopterin  (cytosol)
   Genes: ACINNAV7_RS17920 or ACINNAV7_RS05160

2. GTP Cyclohydrolase I, EC 3.5.4.16
   GTP + H2O → 7,8-dihydroneopterin 3-triphosphate(4-) + Formate + H+  (cytosol)
   Genes: 903896.3.380_1.peg

3. NADPH:6, 7-Dihydropteridine Oxidoreductase Ec:1.5.1.34
   6,7-dihydrobiopterin + H+ + NADPH → NADP+ + 5,6,7,8-tetrahydrobiopterin  (cytosol)
   Genes: ACINNAV7_RS17920 or ACINNAV7_RS05160

Genes: ACINNAV7_RS17920, ACINNAV7_RS05160, 903896.3.380_1.peg